One subsystem of model (mjenior/Klebsiella_2021), a genome-scale metabolic model of Klebsiella pneumoniae subsp. pneumoniae MGH 78578: 3 reactions and 3 genes.
The model file names no subsystems; reactions are grouped by the subsystem or pathway that their identifiers have in BiGG, VMH, KEGG or MetaCyc, so a group may be only a fragment of its pathway.

reaction | equation | compartment | EC | gene rule | PMID
CTP synthase (glutamine) | ATP C10H12N5O13P3 + L-Glutamine + H2O + UTP C9H11N2O15P3 → ADP C10H12N5O10P2 + CTP C9H12N3O14P3 + L-Glutamate + 2 H+ + Phosphate | cytosol | 6.3.4.2 | pyrG | -
IMP dehydrogenase | H2O + IMP C10H11N4O8P + Nicotinamide adenine dinucleotide → H+ + Nicotinamide adenine dinucleotide - reduced + Xanthosine 5'-phosphate | cytosol | 1.1.1.205 | guaB | -
GMP synthase | ATP C10H12N5O13P3 + L-Glutamine + H2O + Xanthosine 5'-phosphate → AMP C10H12N5O7P + L-Glutamate + GMP C10H12N5O8P + 2 H+ + Diphosphate | cytosol | 6.3.5.2 | guaA | -

Genes: pyrG, guaA, guaB

Subsystem: Purine and Pyrimidine Biosynthesis